# Lysine degradation - Pseudomonas sp. NC02
KEGG pathway psnc00310
Organism: Pseudomonas sp. NC02 (Prokaryotes > Bacteria > other Gammaproteobacteria > Pseudomonas)
Projected from a reference pathway through KEGG orthologs, so not all of it need apply to this organism.
Only part of this genome's gene assignments is listed here.
Class: Metabolism > Amino acid metabolism

Lysine degradation, bacteria, L-lysine => glutarate => succinate/acetyl-CoA (module M00957, complete in this genome):
Step 1: L-Lysine => 5-Aminopentanamide. L-Lysine + Oxygen <=> 5-Aminopentanamide + CO2 + H2O (R00449, EC 1.13.12.2). Catalysed by lysine 2-monooxygenase: C0058_29720.
Step 2: 5-Aminopentanamide => 5-Aminopentanoate. 5-Aminopentanamide + H2O <=> 5-Aminopentanoate + Ammonia (R02273, EC 3.5.1.30). Catalysed by 5-aminopentanamidase: C0058_29725.
Step 3: 5-Aminopentanoate <=> 5-Oxopentanoate. 5-Aminopentanoate + 2-Oxoglutarate <=> 5-Oxopentanoate + L-Glutamate (R02274, EC 2.6.1.48). Catalysed by 4-aminobutyrate aminotransferase / (S)-3-amino-2-methylpropionate transaminase / 5-aminovalerate transaminase: C0058_26410; 5-aminovalerate/4-aminobutyrate aminotransferase: C0058_00890.
Step 4: 5-Oxopentanoate <=> Glutarate. 5-Oxopentanoate + NAD+ + H2O <=> Glutarate + NADH + H+ (R02401, EC 1.2.1.20). Catalysed by succinate-semialdehyde dehydrogenase / glutarate-semialdehyde dehydrogenase: C0058_00885, gabD (C0058_17935).
Step 5: Glutarate + 2-Oxoglutarate => (S)-2-Hydroxyglutarate + Succinate. Reaction R12216.
Step 6: (S)-2-Hydroxyglutarate => 2-Oxoglutarate. (S)-2-Hydroxyglutarate + Quinone <=> 2-Oxoglutarate + Hydroquinone (R12217, EC 1.1.5.13). Catalysed by (S)-2-hydroxyglutarate dehydrogenase: C0058_17475.
Step 7: From the product of step 4: Glutarate => Glutaryl-CoA. Glutarate + Succinyl-CoA <=> Glutaryl-CoA + Succinate (R13035, EC 2.8.3.-). Catalysed by glutaryl-CoA transferase: C0058_00595, C0058_10105.
Step 8: Glutaryl-CoA => Crotonoyl-CoA. Glutaryl-CoA + Electron-transferring flavoprotein <=> Crotonoyl-CoA + Reduced electron-transferring flavoprotein + CO2 (R02488, EC 1.3.8.6). Catalysed by glutaryl-CoA dehydrogenase: C0058_00590.
Step 9: Crotonoyl-CoA => (S)-3-Hydroxybutanoyl-CoA. (S)-3-Hydroxybutanoyl-CoA <=> Crotonoyl-CoA + H2O (R03026, EC 4.2.1.17). Catalysed by enoyl-CoA hydratase: C0058_10095, C0058_16035; 3-hydroxyacyl-CoA dehydrogenase / enoyl-CoA hydratase / 3-hydroxybutyryl-CoA epimerase: C0058_23915; 3-hydroxyacyl-CoA dehydrogenase / enoyl-CoA hydratase / 3-hydroxybutyryl-CoA epimerase / enoyl-CoA isomerase: fadB (C0058_08730).
Step 10: (S)-3-Hydroxybutanoyl-CoA <=> Acetoacetyl-CoA. (S)-3-Hydroxybutanoyl-CoA + NAD+ <=> Acetoacetyl-CoA + NADH + H+ (R01975, EC 1.1.1.35). Catalysed by 3-hydroxyacyl-CoA dehydrogenase / enoyl-CoA hydratase / 3-hydroxybutyryl-CoA epimerase: C0058_23915; 3-hydroxyacyl-CoA dehydrogenase / enoyl-CoA hydratase / 3-hydroxybutyryl-CoA epimerase / enoyl-CoA isomerase: fadB.
Step 11: Acetoacetyl-CoA => Acetyl-CoA. 2 Acetyl-CoA <=> CoA + Acetoacetyl-CoA (R00238, EC 2.3.1.9). Catalysed by acetyl-CoA C-acetyltransferase: C0058_03320, C0058_16025, C0058_18740, C0058_19695, C0058_23920.

Further reactions:
- L-Lysine <=> D-Lysine (R00460, EC 5.1.1.10). Catalysed by amino-acid racemase: C0058_15705; amino-acid racemase: C0058_30240.
- Delta1-Piperideine-2-carboxylate => L-Pipecolate. L-Pipecolate + NADP+ <=> Delta1-Piperideine-2-carboxylate + NADPH + H+ (R02203, EC 1.5.1.21). Catalysed by delta1-piperideine-2-carboxylate reductase: C0058_18145.
- L-Pipecolate => (S)-2,3,4,5-Tetrahydropyridine-2-carboxylate. (S)-2,3,4,5-Tetrahydropyridine-2-carboxylate <=> L-Pipecolate (R08414). Catalysed by L-pipecolate oxidase: C0058_02770.
- L-2-Aminoadipate <=> 2-Oxoadipate. L-2-Aminoadipate + 2-Oxoglutarate <=> 2-Oxoadipate + L-Glutamate (R01939, EC 2.6.1.39). Catalysed by 2-aminoadipate transaminase: C0058_05280.
- 2-Oxoadipate => (R)-2-Hydroxyglutarate. 2-Oxoadipate + Oxygen <=> (R)-2-Hydroxyglutarate + CO2 (R13011, EC 1.13.11.93). Catalysed by 2-oxoadipate dioxygenase/decarboxylase: C0058_13360.
- [Dihydrolipoyllysine-residue succinyltransferase] S-glutaryldihydrolipoyllysine => Glutaryl-CoA. Glutaryl-CoA + Enzyme N6-(dihydrolipoyl)lysine <=> CoA + [Dihydrolipoyllysine-residue succinyltransferase] S-glutaryldihydrolipoyllysine (R02571, EC 2.3.1.61). Catalysed by 2-oxoglutarate dehydrogenase E2 component (dihydrolipoamide succinyltransferase): C0058_23155.
- Enzyme N6-(dihydrolipoyl)lysine => Enzyme N6-(lipoyl)lysine. Enzyme N6-(dihydrolipoyl)lysine + NAD+ <=> Enzyme N6-(lipoyl)lysine + NADH + H+ (R07618, EC 1.8.1.4). Catalysed by dihydrolipoyl dehydrogenase: lpdA (C0058_21865), lpdA (C0058_23150).
- 5-Aminopentanal => 5-Aminopentanoate. 5-Aminopentanal + NAD+ + H2O <=> 5-Aminopentanoate + NADH + H+ (R12215, EC 1.2.1.19). Catalysed by aminobutyraldehyde dehydrogenase: C0058_05910, C0058_05940.
- 4-Trimethylammoniobutanal => 4-Trimethylammoniobutanoate. 4-Trimethylammoniobutanal + NAD+ + H2O <=> 4-Trimethylammoniobutanoate + NADH + H+ (R03283, EC 1.2.1.3). Catalysed by aldehyde dehydrogenase (NAD+): C0058_22235, C0058_22265.
- 4-Trimethylammoniobutanoate => Carnitine. 4-Trimethylammoniobutanoate + 2-Oxoglutarate + Oxygen <=> Carnitine + Succinate + CO2 (R02397, EC 1.14.11.1). Catalysed by gamma-butyrobetaine dioxygenase: C0058_30120.

Modules complete in this genome:
- Lysine degradation, bacteria, L-lysine => glutarate => succinate/acetyl-CoA (M00957)
